Metabolic pathways - Sphingopyxis sp. MG (part 5 of 7)
KEGG pathway spho01100
Organism: Sphingopyxis sp. MG (Prokaryotes > Bacteria > Alphaproteobacteria > Sphingopyxis)
The steps and any description are KEGG's general ones. This genome's genes are matched to them by orthology.

[Guanine ribonucleotide degradation, GMP => Urate (module M00959, partly present)]
(2) Guanosine <=> Guanine. Guanosine + Orthophosphate <=> Guanine + alpha-D-Ribose 1-phosphate (R02147, EC 2.4.2.1). Catalysed by purine-nucleoside/S-methyl-5'-thioadenosine phosphorylase / adenosine deaminase: C3E99_02825.
(3) Guanine <=> Xanthine. Reaction R01676. No gene is listed for this step.
(4) Xanthine <=> Urate. Reaction R02103 or R02107. No gene is listed for this step.

[Dimethylsulfoniopropionate (DMSP) degradation, demethylation pathway, DMSP => methanethiol (module M00990, partly present)]
(1) S,S-Dimethyl-beta-propiothetin <=> 3-(Methylthio)propanoate. Reaction R10333. No gene is listed for this step.
(2) 3-(Methylthio)propanoate <=> 3-(Methylthio)propanoyl-CoA. ATP + 3-(Methylthio)propanoate + CoA <=> AMP + Diphosphate + 3-(Methylthio)propanoyl-CoA (R10820, EC 6.2.1.44). Catalysed by 3-(methylthio)propionyl---CoA ligase: C3E99_01775, C3E99_16490, C3E99_18600.
(3) 3-(Methylthio)propanoyl-CoA <=> 3-(Methylthio)acryloyl-CoA. 3-(Methylthio)propanoyl-CoA + Acceptor <=> 3-(Methylthio)acryloyl-CoA + Reduced acceptor (R11130, EC 1.3.99.41). Catalysed by 3-(methylsulfanyl)propanoyl-CoA dehydrogenase: C3E99_07360, C3E99_13120, C3E99_13655.
(4) 3-(Methylthio)acryloyl-CoA <=> Methanethiol + Acetaldehyde. Reaction R10936. No gene is listed for this step.

[UDP-MurNAc biosynthesis, anhMurNAc => UDP-MurNAc (module M00996, partly present)]
(1) 1,6-Anhydro-N-acetyl-beta-muramate <=> N-Acetylmuramic acid 6-phosphate. Reaction R12755. No gene is listed for this step.
(2) N-Acetylmuramic acid 6-phosphate <=> N-Acetylmuramate. Reaction R11785. No gene is listed for this step.
(3) N-Acetylmuramate <=> N-Acetylmuramic acid alpha-1-phosphate. N-Acetylmuramate + ATP <=> N-Acetylmuramic acid alpha-1-phosphate + ADP (R11024, EC 2.7.1.221). Catalysed by N-acetylmuramate 1-kinase: C3E99_12130.
(4) N-Acetylmuramic acid alpha-1-phosphate <=> UDP-N-acetylmuramate. N-Acetylmuramic acid alpha-1-phosphate + UTP <=> UDP-N-acetylmuramate + Diphosphate (R11025, EC 2.7.7.99). Catalysed by N-acetyl-alpha-D-muramate 1-phosphate uridylyltransferase: C3E99_12125.

[Further reactions]
* (25R)-3alpha,7alpha,12alpha-Trihydroxy-5beta-cholestan-26-oyl-CoA <=> (25S)-3alpha,7alpha,12alpha-Trihydroxy-5beta-cholestan-26-oyl-CoA (R08734, EC 5.1.99.4). Catalysed by alpha-methylacyl-CoA racemase: C3E99_01755, C3E99_08910, C3E99_10000.
* (25R)-3alpha,7alpha-Dihydroxy-5beta-cholestanoyl-CoA <=> (25S)-3alpha,7alpha-Dihydroxy-5beta-cholestanoyl-CoA (R08739, EC 5.1.99.4). Catalysed by alpha-methylacyl-CoA racemase: C3E99_01755, C3E99_08910, C3E99_10000.
* 2-Hydroxymuconate semialdehyde <=> 2-Hydroxymuconate. 2-Hydroxymuconate semialdehyde + NAD+ + H2O <=> 2-Hydroxymuconate + NADH + H+ (R02762, EC 1.2.1.85). Catalysed by aminomuconate-semialdehyde/2-hydroxymuconate-6-semialdehyde dehydrogenase: C3E99_12575.
* gamma-Oxalocrotonate <=> 2-Hydroxy-2,4-pentadienoate. gamma-Oxalocrotonate <=> 2-Hydroxy-2,4-pentadienoate + CO2 (R02602, EC 4.1.1.77). Catalysed by 2-oxo-3-hexenedioate decarboxylase: C3E99_12570.
* 2-Hydroxy-2,4-pentadienoate <=> 4-Hydroxy-2-oxopentanoate. 2-Hydroxy-2,4-pentadienoate + H2O <=> 4-Hydroxy-2-oxopentanoate (R02601, EC 4.2.1.80). Catalysed by 2-keto-4-pentenoate hydratase: C3E99_03965.
* 4-Hydroxy-2-oxopentanoate <=> Pyruvate + Acetaldehyde. Acetaldehyde + Pyruvate <=> 4-Hydroxy-2-oxopentanoate (R00750, EC 4.1.3.39). Catalysed by 4-hydroxy 2-oxovalerate aldolase: dmpG (C3E99_03975).
* Acetaldehyde <=> Acetyl-CoA. Acetaldehyde + CoA + NAD+ <=> Acetyl-CoA + NADH + H+ (R00228, EC 1.2.1.10). Catalysed by acetaldehyde dehydrogenase: C3E99_03970.
* 2-Hydroxy-5-methyl-cis,cis-muconic semialdehyde <=> 2-Hydroxy-5-methyl-cis,cis-muconate. 2-Hydroxy-5-methyl-cis,cis-muconic semialdehyde + NAD+ + H2O <=> 2-Hydroxy-5-methyl-cis,cis-muconate + NADH + H+ (R05353, EC 1.2.1.85). Catalysed by aminomuconate-semialdehyde/2-hydroxymuconate-6-semialdehyde dehydrogenase: C3E99_12575.
* 2-Oxo-5-methyl-cis-muconate <=> 2-Hydroxy-cis-hex-2,4-dienoate. 2-Oxo-5-methyl-cis-muconate <=> 2-Hydroxy-cis-hex-2,4-dienoate + CO2 (R05374, EC 4.1.1.77). Catalysed by 2-oxo-3-hexenedioate decarboxylase: C3E99_12570.
* 3-Oxo-OPC8-CoA <=> OPC6-CoA. OPC6-CoA + Acetyl-CoA <=> CoA + 3-Oxo-OPC8-CoA (R07891, EC 2.3.1.16). Catalysed by acetyl-CoA acyltransferase: C3E99_00845, C3E99_13845.
* 3-Oxo-OPC6-CoA <=> OPC4-CoA. OPC4-CoA + Acetyl-CoA <=> CoA + 3-Oxo-OPC6-CoA (R07895, EC 2.3.1.16). Catalysed by acetyl-CoA acyltransferase: C3E99_00845, C3E99_13845.
* 3-Oxo-OPC4-CoA <=> (+)-7-Isojasmonic acid CoA. (+)-7-Isojasmonic acid CoA + Acetyl-CoA <=> CoA + 3-Oxo-OPC4-CoA (R07899, EC 2.3.1.16). Catalysed by acetyl-CoA acyltransferase: C3E99_00845, C3E99_13845.
* 2-Oxoglutarate <=> L-Glutamate. L-Glutamate + NADP+ + H2O <=> 2-Oxoglutarate + Ammonia + NADPH + H+ (R00248, EC 1.4.1.13, 1.4.1.4). Catalysed by glutamate dehydrogenase (NADP+): C3E99_09175; glutamate synthase (NADPH) large chain: C3E99_04370; glutamate synthase (NADPH) small chain: C3E99_04380.
* 5'-Methylthioadenosine <=> 5-Methylthio-D-ribose. 5'-Methylthioadenosine + H2O <=> Adenine + 5-Methylthio-D-ribose (R01401, EC 3.2.2.9). Catalysed by adenosylhomocysteine nucleosidase: C3E99_14320.
* 5'-Methylthioadenosine <=> S-Methyl-5-thio-D-ribose 1-phosphate. 5'-Methylthioadenosine + Orthophosphate <=> Adenine + S-Methyl-5-thio-D-ribose 1-phosphate (R01402, EC 2.4.2.28). Catalysed by purine-nucleoside/S-methyl-5'-thioadenosine phosphorylase / adenosine deaminase: C3E99_02825.
* Cobyrinate <=> Cob(II)yrinate a,c diamide. Cobyrinate + 2 L-Glutamine + 2 ATP + 2 H2O <=> Cob(II)yrinate a,c diamide + 2 L-Glutamate + 2 ADP + 2 Orthophosphate (R05815, EC 6.3.5.11). Catalysed by cobyrinic acid a,c-diamide synthase: C3E99_12940.
* Geranylgeranyl diphosphate <=> Prephytoene diphosphate. 2 Geranylgeranyl diphosphate <=> Diphosphate + Prephytoene diphosphate (R02065, EC 2.5.1.32). Catalysed by 15-cis-phytoene synthase: C3E99_06745.
* Prephytoene diphosphate <=> 15-cis-Phytoene. Prephytoene diphosphate <=> Diphosphate + 15-cis-Phytoene (R04218, EC 2.5.1.32). Catalysed by 15-cis-phytoene synthase: C3E99_06745.
* Phosphoenolpyruvate <=> Pyruvate. ATP + Pyruvate <=> ADP + Phosphoenolpyruvate (R00200, EC 2.7.1.40). Catalysed by pyruvate kinase: pyk (C3E99_02620).
* 5-Aminopentanoate <=> 5-Oxopentanoate. 5-Aminopentanoate + 2-Oxoglutarate <=> 5-Oxopentanoate + L-Glutamate (R02274, EC 2.6.1.48). Catalysed by 4-aminobutyrate aminotransferase / (S)-3-amino-2-methylpropionate transaminase / 5-aminovalerate transaminase: gabT.
* 5-Oxopentanoate <=> Glutarate. 5-Oxopentanoate + NAD+ + H2O <=> Glutarate + NADH + H+ (R02401, EC 1.2.1.20). Catalysed by succinate-semialdehyde dehydrogenase / glutarate-semialdehyde dehydrogenase: gabD, C3E99_11495.
* Glutarate <=> Glutaryl-CoA. Glutarate + Succinyl-CoA <=> Glutaryl-CoA + Succinate (R13035, EC 2.8.3.-). Catalysed by glutaryl-CoA transferase: C3E99_17645.
* Glutaryl-CoA <=> Crotonoyl-CoA. Glutaryl-CoA + Electron-transferring flavoprotein <=> Crotonoyl-CoA + Reduced electron-transferring flavoprotein + CO2 (R02488, EC 1.3.8.6). Catalysed by glutaryl-CoA dehydrogenase: C3E99_04505.
* L-2-Aminoadipate 6-semialdehyde <=> L-2-Aminoadipate (R13037). Catalysed by L-aminoadipate-semialdehyde dehydrogenase: C3E99_13600.
* L-2-Aminoadipate <=> 2-Oxoadipate. L-2-Aminoadipate + 2-Oxoglutarate <=> 2-Oxoadipate + L-Glutamate (R01939, EC 2.6.1.39). Catalysed by 2-aminoadipate transaminase: C3E99_01985.
* Hydrogenobyrinate <=> Hydrogenobyrinate a,c diamide. Hydrogenobyrinate + 2 L-Glutamine + 2 ATP + 2 H2O <=> Hydrogenobyrinate a,c diamide + 2 Orthophosphate + 2 L-Glutamate + 2 ADP (R05224, EC 6.3.5.9). Catalysed by cobyrinic acid a,c-diamide synthase: C3E99_12940.
* Hydrogenobyrinate a,c diamide <=> Cob(II)yrinate a,c diamide. Hydrogenobyrinate a,c diamide + Cobalt ion + ATP + H2O <=> Cob(II)yrinate a,c diamide + Orthophosphate + ADP + H+ (R05227, EC 6.6.1.2). Catalysed by cobaltochelatase CobS: cobS (C3E99_03560); cobaltochelatase CobT: cobT (C3E99_03545).
* Hydroxypyruvate <=> D-Glycerate. D-Glycerate + NAD+ <=> Hydroxypyruvate + NADH + H+ (R01388, EC 1.1.1.26). Catalysed by glyoxylate reductase: C3E99_06440.
* 2-Phosphoglycolate <=> Glycolate. 2-Phosphoglycolate + H2O <=> Glycolate + Orthophosphate (R01334, EC 3.1.3.18). Catalysed by phosphoglycolate phosphatase: C3E99_08500.
* Glyoxylate + L-Glutamate <=> 2-Oxoglutarate + Glycine. Glycine + 2-Oxoglutarate <=> Glyoxylate + L-Glutamate (R00372, EC 2.6.1.-). Catalysed by 2-aminoadipate transaminase: C3E99_01985.
* Glyoxylate <=> Glycine. L-Alanine + Glyoxylate <=> Pyruvate + Glycine (R00369, EC 2.6.1.-). Catalysed by 2-aminoadipate transaminase: C3E99_01985.
* Demethylmenaquinol <=> Menaquinol. Demethylmenaquinol + S-Adenosyl-L-methionine <=> Menaquinol + S-Adenosyl-L-homocysteine (R09736, EC 2.1.1.163). Catalysed by demethylmenaquinone methyltransferase / 2-methoxy-6-polyprenyl-1,4-benzoquinol methylase: ubiE.
* trans-Cinnamate <=> cis-3-(3-Carboxyethenyl)-3,5-cyclohexadiene-1,2-diol. trans-Cinnamate + Oxygen + NADH + H+ <=> cis-3-(3-Carboxyethenyl)-3,5-cyclohexadiene-1,2-diol + NAD+ (R06783, EC 1.14.12.19). Catalysed by 3-phenylpropionate/trans-cinnamate dioxygenase ferredoxin reductase component: C3E99_02465, C3E99_04990.
* 4-Methylbenzyl alcohol <=> p-Tolualdehyde. 4-Methylbenzyl alcohol + NAD+ <=> p-Tolualdehyde + NADH + H+ (R05282, EC 1.1.1.90). Catalysed by aryl-alcohol dehydrogenase: C3E99_02415.
* 2-Methylbenzyl alcohol <=> 2-Methylbenzaldehyde. 2-Methylbenzyl alcohol + NAD+ <=> 2-Methylbenzaldehyde + NADH + H+ (R05348, EC 1.1.1.90). Catalysed by aryl-alcohol dehydrogenase: C3E99_02415.
* 3-Methylbenzyl alcohol <=> 3-Methylbenzaldehyde. 3-Methylbenzyl alcohol + NAD+ <=> 3-Methylbenzaldehyde + NADH + H+ (R05347, EC 1.1.1.90). Catalysed by aryl-alcohol dehydrogenase: C3E99_02415.
* 2-(1,2-Epoxy-1,2-dihydrophenyl)acetyl-CoA <=> 2-Oxepin-2(3H)-ylideneacetyl-CoA (R09837, EC 5.3.3.18). Catalysed by 2-(1,2-epoxy-1,2-dihydrophenyl)acetyl-CoA isomerase: C3E99_02430, C3E99_06150.
* 3-Oxo-5,6-dehydrosuberyl-CoA <=> 5-Carboxy-2-pentenoyl-CoA. 3-Oxo-5,6-dehydrosuberyl-CoA + CoA <=> 5-Carboxy-2-pentenoyl-CoA + Acetyl-CoA (R09839, EC 2.3.1.223). Catalysed by 2-(1,2-epoxy-1,2-dihydrophenyl)acetyl-CoA isomerase: C3E99_02430, C3E99_06150.
* 5-Carboxy-2-pentenoyl-CoA <=> (3S)-3-Hydroxyadipyl-CoA. 5-Carboxy-2-pentenoyl-CoA + H2O <=> (3S)-3-Hydroxyadipyl-CoA (R06942, EC 4.2.1.17). Catalysed by enoyl-CoA hydratase: C3E99_16785.
* (3S)-3-Hydroxyadipyl-CoA <=> 3-Oxoadipyl-CoA. (3S)-3-Hydroxyadipyl-CoA + NAD+ <=> 3-Oxoadipyl-CoA + NADH + H+ (R06941, EC 1.1.1.157). Catalysed by 3-hydroxybutyryl-CoA dehydrogenase: C3E99_16655.
* 3-Oxoadipyl-CoA <=> Succinyl-CoA. Succinyl-CoA + Acetyl-CoA <=> CoA + 3-Oxoadipyl-CoA (R00829, EC 2.3.1.16). Catalysed by acetyl-CoA acyltransferase: C3E99_00845, C3E99_13845.
* Coproporphyrin III <=> Fe-coproporphyrin III. Fe-coproporphyrin III + 2 H+ <=> Coproporphyrin III + Fe2+ (R11329, EC 4.99.1.9). Catalysed by protoporphyrin/coproporphyrin ferrochelatase: C3E99_14140.
* L-Galactose <=> L-Galactono-1,4-lactone. L-Galactose + NAD+ <=> L-Galactono-1,4-lactone + NADH + H+ (R07675, EC 1.1.1.122). Catalysed by D-threo-aldose 1-dehydrogenase: C3E99_14625.
* Oxaloacetate <=> L-Aspartate. L-Aspartate + 2-Oxoglutarate <=> Oxaloacetate + L-Glutamate (R00355, EC 2.6.1.1). Catalysed by aspartate aminotransferase: C3E99_00530, C3E99_11960.
* Glycine <=> 5-Aminolevulinate. Succinyl-CoA + Glycine <=> 5-Aminolevulinate + CoA + CO2 (R00830, EC 2.3.1.37). Catalysed by 5-aminolevulinate synthase: hemA (C3E99_09105).
* Anthraniloyl-CoA <=> 2-Methylquinolin-4-ol. Anthraniloyl-CoA + 2 Malonyl-CoA <=> 2-Methylquinolin-4-ol + 3 CO2 + 3 CoA (R12049, EC 2.3.1.-). Catalysed by acyl carrier protein: C3E99_01420, C3E99_04890.
* Indoleglycerol phosphate <=> Indole. Indoleglycerol phosphate <=> Indole + D-Glyceraldehyde 3-phosphate (R02340, EC 4.2.1.20). Catalysed by tryptophan synthase alpha chain: C3E99_07565; tryptophan synthase beta chain: trpB.
* Nitric oxide <=> Nitrous oxide. 2 Nitric oxide + 2 Ferrocytochrome c + 2 H+ <=> Nitrous oxide + 2 Ferricytochrome c + H2O (R00294, EC 1.7.2.5). Catalysed by nitric oxide reductase subunit B: C3E99_14380.
* Acetate <=> Acetyl-CoA. ATP + Acetate + CoA <=> AMP + Diphosphate + Acetyl-CoA (R00235, EC 6.2.1.1). Catalysed by acetyl-CoA synthetase: acs (C3E99_13605).
* L-Gulonate <=> L-Gulono-1,4-lactone. L-Gulono-1,4-lactone + H2O <=> L-Gulonate (R02933, EC 3.1.1.17). Catalysed by gluconolactonase: C3E99_11505, C3E99_12370.
* 5,10-Methylenetetrahydrofolate <=> 5-Methyltetrahydrofolate. 5-Methyltetrahydrofolate + NAD+ <=> 5,10-Methylenetetrahydrofolate + NADH + H+ (R07168, EC 1.5.1.54). Catalysed by methylenetetrahydrofolate reductase (NADH): C3E99_01475.
* 2-trans,6-trans-Farnesal <=> Farnesoic acid. 2-trans,6-trans-Farnesal + NAD+ + H2O <=> Farnesoic acid + NADH + H+ (R08146, EC 1.2.1.3). Catalysed by aldehyde dehydrogenase (NAD+): C3E99_01645, C3E99_05390, C3E99_12100.
* Maleamate <=> Maleic acid. Maleic acid + Ammonia <=> Maleamate + H2O (R03540, EC 3.5.1.107). Catalysed by maleamate amidohydrolase: C3E99_18820.
* Maleic acid <=> Fumarate (R01087, EC 5.2.1.1). Catalysed by maleate isomerase: C3E99_10055.
* L-Threonine <=> 2-Oxobutanoate. L-Threonine <=> 2-Oxobutanoate + Ammonia (R00996, EC 4.3.1.19). Catalysed by threonine dehydratase: C3E99_02210, C3E99_09125.
* S-Adenosyl-L-homocysteine <=> S-Ribosyl-L-homocysteine. S-Adenosyl-L-homocysteine + H2O <=> S-Ribosyl-L-homocysteine + Adenine (R00194, EC 3.2.2.9). Catalysed by adenosylhomocysteine nucleosidase: C3E99_14320.
* Ammonia <=> L-Glutamine. ATP + L-Glutamate + Ammonia <=> ADP + Orthophosphate + L-Glutamine (R00253, EC 6.3.1.2). Catalysed by glutamine synthetase: glnA (C3E99_12090).
* (2R)-3-Sulfolactate <=> 3-Sulfopyruvate. (2R)-3-Sulfolactate + NAD+ <=> 3-Sulfopyruvate + NADH + H+ (R07136, EC 1.1.1.37). Catalysed by malate dehydrogenase: mdh.
* 3-Oxopropanoate <=> Acetyl-CoA. 3-Oxopropanoate + CoA + NAD+ <=> Acetyl-CoA + CO2 + NADH + H+ (R00705, EC 1.2.1.18, 1.2.1.27). Catalysed by malonate-semialdehyde dehydrogenase (acetylating) / methylmalonate-semialdehyde dehydrogenase: mmsA (C3E99_16815), mmsA (C3E99_18775).
* 3-Oxopropanoate <=> Acetyl-CoA. 3-Oxopropanoate + CoA + NADP+ <=> Acetyl-CoA + CO2 + NADPH + H+ (R00706, EC 1.2.1.18). Catalysed by malonate-semialdehyde dehydrogenase (acetylating) / methylmalonate-semialdehyde dehydrogenase: mmsA.
* O-Phospho-L-homoserine <=> L-Threonine. O-Phospho-L-homoserine + H2O <=> L-Threonine + Orthophosphate (R01466, EC 4.2.3.1). Catalysed by threonine synthase: C3E99_10470.
* Palmitoyl-CoA <=> 3-Dehydrosphinganine. Palmitoyl-CoA + L-Serine <=> 3-Dehydrosphinganine + CoA + CO2 (R01281, EC 2.3.1.50). Catalysed by serine palmitoyltransferase: C3E99_01415.
* D-Altronate <=> 2-Dehydro-3-deoxy-D-gluconate. D-Altronate <=> 2-Dehydro-3-deoxy-D-gluconate + H2O (R01540, EC 4.2.1.7). Catalysed by altronate dehydratase large subunit: C3E99_14615.
* Acetoacetate <=> (R)-3-Hydroxybutanoate. (R)-3-Hydroxybutanoate + NAD+ <=> Acetoacetate + NADH + H+ (R01361, EC 1.1.1.30). Catalysed by 3-hydroxybutyrate dehydrogenase: C3E99_08755.
* L-Serine <=> Pyruvate. L-Serine <=> Pyruvate + Ammonia (R00220, EC 4.3.1.17, 4.3.1.19). Catalysed by L-serine dehydratase: C3E99_02065; threonine dehydratase: C3E99_02210, C3E99_09125.
* 3-Aminopropanal <=> beta-Alanine. 3-Aminopropanal + NAD+ + H2O <=> beta-Alanine + NADH + H+ (R00904, EC 1.2.1.3). Catalysed by aldehyde dehydrogenase (NAD+): C3E99_01645, C3E99_05390, C3E99_12100.
* 8-Amino-7-(carboxyamino)nonanoate <=> Dethiobiotin. 8-Amino-7-(carboxyamino)nonanoate + ATP <=> Dethiobiotin + ADP + Orthophosphate (R12934, EC 6.3.3.3). Catalysed by dethiobiotin synthetase: C3E99_05820.
* L-Histidine <=> Hercynine. L-Histidine + 3 S-Adenosyl-L-methionine + H+ <=> Hercynine + 3 S-Adenosyl-L-homocysteine (R01169, EC 2.1.1.44). Catalysed by L-histidine Nalpha-methyltransferase: egtD (C3E99_16660).
* GlcNAc-pyrophosphoryldecaprenol + dTDP-L-rhamnose <=> Rhamnosyl-N-acetyl-glucosaminyl-decaprenyl diphosphate. dTDP-L-rhamnose + GlcNAc-pyrophosphoryldecaprenol <=> dTDP + Rhamnosyl-N-acetyl-glucosaminyl-decaprenyl diphosphate (R12077, EC 2.4.1.289). Catalysed by N-acetylglucosaminyl-diphospho-decaprenol L-rhamnosyltransferase: C3E99_17420.
* 1D-myo-Inositol 3-phosphate <=> myo-Inositol. 1D-myo-Inositol 3-phosphate + H2O <=> myo-Inositol + Orthophosphate (R01187, EC 3.1.3.25). Catalysed by myo-inositol-1(or 4)-monophosphatase: C3E99_08125, C3E99_11330, C3E99_18800.
* N4-Acetylaminobutanal <=> 4-Acetamidobutanoate. N4-Acetylaminobutanal + NAD+ + H2O <=> 4-Acetamidobutanoate + NADH + H+ (R05050, EC 1.2.1.3). Catalysed by aldehyde dehydrogenase (NAD+): C3E99_01645, C3E99_05390, C3E99_12100.
* UDP-alpha-D-galactose <=> UDP-glucose. UDP-glucose <=> UDP-alpha-D-galactose (R00291, EC 5.1.3.2). Catalysed by UDP-glucose 4-epimerase: galE (C3E99_07155).
* 2-Oxo-2,3-dihydrofuran-5-acetate <=> 3-Oxoadipate. 2-Oxo-2,3-dihydrofuran-5-acetate + H2O <=> 3-Oxoadipate (R02991, EC 3.1.1.24). Catalysed by 3-oxoadipate enol-lactonase: C3E99_02990.
* sn-Glycerol 3-phosphate <=> 1-Acyl-sn-glycerol 3-phosphate. sn-Glycerol 3-phosphate + Acyl-CoA <=> 1-Acyl-sn-glycerol 3-phosphate + CoA (R00851, EC 2.3.1.15). Catalysed by glycerol-3-phosphate O-acyltransferase: C3E99_12520.
* 1-Acyl-sn-glycerol 3-phosphate <=> Phosphatidate. Phosphatidate + CoA <=> 1-Acyl-sn-glycerol 3-phosphate + Acyl-CoA (R02241, EC 2.3.1.51). Catalysed by 1-acyl-sn-glycerol-3-phosphate acyltransferase: C3E99_17220; TAG lipase / steryl ester hydrolase / phospholipase A2 / LPA acyltransferase: C3E99_12510.
* 1,2-Diacyl-sn-glycerol <=> Triacylglycerol. Triacylglycerol + CoA <=> 1,2-Diacyl-sn-glycerol + Acyl-CoA (R02251, EC 2.3.1.20). Catalysed by wax synthase / diacylglycerol O-acyltransferase: C3E99_11755, C3E99_12515.
* 2,5-Dioxopentanoate <=> 2-Oxoglutarate. 2,5-Dioxopentanoate + NADP+ + H2O <=> 2-Oxoglutarate + NADPH + H+ (R00264, EC 1.2.1.3). Catalysed by aldehyde dehydrogenase (NAD+): C3E99_01645, C3E99_05390, C3E99_12100.
* (S)-1-Pyrroline-5-carboxylate <=> L-Proline. L-Proline + NAD+ <=> (S)-1-Pyrroline-5-carboxylate + NADH + H+ (R01248, EC 1.5.1.2). Catalysed by pyrroline-5-carboxylate reductase: proC.
* UDP-N-acetyl-D-galactosamine <=> UDP-N-acetyl-D-galactosaminuronic acid. UDP-N-acetyl-D-galactosamine + 2 NAD+ + H2O <=> UDP-N-acetyl-D-galactosaminuronic acid + 2 NADH + 2 H+ (R06894, EC 1.1.1.-). Catalysed by UDP-N-acetyl-D-glucosamine/UDP-N-acetyl-D-galactosamine dehydrogenase: C3E99_07005.
* Prephenate <=> 3-(4-Hydroxyphenyl)pyruvate. Prephenate + NAD+ <=> 3-(4-Hydroxyphenyl)pyruvate + CO2 + NADH + H+ (R01728, EC 1.3.1.12). Catalysed by cyclohexadieny/prephenate dehydrogenase: C3E99_17210.
* L-Arogenate <=> L-Tyrosine. L-Arogenate + NAD+ <=> L-Tyrosine + CO2 + NADH + H+ (R00732, EC 1.3.1.43). Catalysed by cyclohexadieny/prephenate dehydrogenase: C3E99_17210.
* Benzyl alcohol <=> Benzaldehyde. Benzyl alcohol + NAD+ <=> Benzaldehyde + NADH + H+ (R01763, EC 1.1.1.90). Catalysed by aryl-alcohol dehydrogenase: C3E99_02415.
* L-Arogenate <=> L-Phenylalanine. L-Arogenate <=> L-Phenylalanine + H2O + CO2 (R00691, EC 4.2.1.51). Catalysed by prephenate dehydratase: C3E99_03220.
* L-Ornithine <=> Putrescine. L-Ornithine <=> Putrescine + CO2 (R00670, EC 4.1.1.17). Catalysed by ornithine decarboxylase: C3E99_09170.
* D-Glucose 1-phosphate <=> D-Glucose 6-phosphate (R08639, EC 5.4.2.2). Catalysed by phosphoglucomutase: C3E99_17495.
* D-Arginine <=> 5-Guanidino-2-oxopentanoate. D-Arginine + Acceptor + H2O <=> 5-Guanidino-2-oxopentanoate + Ammonia + Reduced acceptor (R11018, EC 1.4.99.6). Catalysed by D-arginine dehydrogenase: C3E99_05515, C3E99_09515, C3E99_13740.
* Hexadecanoic acid <=> Palmitoyl-CoA. ATP + Hexadecanoic acid + CoA <=> AMP + Palmitoyl-CoA + Diphosphate (R01280, EC 6.2.1.3). Catalysed by long-chain-fatty-acid---CoA ligase: C3E99_03725, C3E99_11975, C3E99_12415.
* Ubiquinone + NADH + H+ => Ubiquinol + NAD+. Ubiquinone + NADH + H+ + 4 H+ <=> Ubiquinol + NAD+ + 4 H+ (R11945, EC 7.1.1.2). Catalysed by NADH-quinone oxidoreductase subunit A: C3E99_08115; NADH-quinone oxidoreductase subunit B: C3E99_08110; NADH-quinone oxidoreductase subunit C: C3E99_08105; NADH-quinone oxidoreductase subunit D: C3E99_08100; NADH-quinone oxidoreductase subunit E: C3E99_08095; NADH-quinone oxidoreductase subunit F: C3E99_08090; NADH-quinone oxidoreductase subunit G: C3E99_08085; NADH-quinone oxidoreductase subunit H: C3E99_08080; NADH-quinone oxidoreductase subunit I: C3E99_08075; NADH-quinone oxidoreductase subunit J: C3E99_08070; NADH-quinone oxidoreductase subunit K: C3E99_08065; NADH-quinone oxidoreductase subunit L: C3E99_08060; NADH-quinone oxidoreductase subunit M: C3E99_08055; NADH-quinone oxidoreductase subunit N: C3E99_08050.
* D-Ribose 5-phosphate <=> 5-Phospho-alpha-D-ribose 1-diphosphate. ATP + D-Ribose 5-phosphate <=> AMP + 5-Phospho-alpha-D-ribose 1-diphosphate (R01049, EC 2.7.6.1). Catalysed by ribose-phosphate pyrophosphokinase: C3E99_18150.
* 2-Oxoadipate <=> Glutaryl-CoA. 2-Oxoadipate + CoA + NAD+ <=> Glutaryl-CoA + CO2 + NADH + H+ (R01933, EC 1.2.1.-). Catalysed by dihydrolipoyl dehydrogenase: lpdA; 2-oxoglutarate dehydrogenase E2 component (dihydrolipoamide succinyltransferase): C3E99_01060.
* Malonyl-[acyl-carrier protein] + Hexadecanoyl-[acp] <=> 3-Oxostearoyl-[acp]. Hexadecanoyl-[acp] + Malonyl-[acyl-carrier protein] <=> 3-Oxostearoyl-[acp] + Acyl-carrier protein + CO2 (R07762, EC 2.3.1.179). Catalysed by 3-oxoacyl-[acyl-carrier-protein] synthase II: fabF.
* 3-Oxostearoyl-[acp] <=> (3R)-3-Hydroxyoctadecanoyl-[acyl-carrier protein]. 3-Oxostearoyl-[acp] + NADPH + H+ <=> (3R)-3-Hydroxyoctadecanoyl-[acyl-carrier protein] + NADP+ (R07763, EC 1.1.1.100). Catalysed by 3-oxoacyl-[acyl-carrier protein] reductase: C3E99_01575, C3E99_01615, C3E99_01675, C3E99_01840, fabG, C3E99_12170, C3E99_13635, C3E99_15760.
* (3R)-3-Hydroxyoctadecanoyl-[acyl-carrier protein] <=> (2E)-Octadecenoyl-[acp]. (3R)-3-Hydroxyoctadecanoyl-[acyl-carrier protein] <=> (2E)-Octadecenoyl-[acp] + H2O (R07764, EC 2.3.1.-, 4.2.1.-). Catalysed by 3-hydroxyacyl-[acyl-carrier-protein] dehydratase: fabZ.
* (2E)-Octadecenoyl-[acp] <=> Octadecanoyl-[acyl-carrier protein]. (2E)-Octadecenoyl-[acp] + NADH + H+ <=> Octadecanoyl-[acyl-carrier protein] + NAD+ (R07765, EC 1.3.1.9). Catalysed by enoyl-[acyl-carrier protein] reductase I: C3E99_03620; enoyl-[acyl-carrier protein] reductase II: C3E99_04335.
* Retinol <=> Retinal. Retinol + NAD+ <=> Retinal + NADH + H+ (R02124, EC 1.1.1.1). Catalysed by S-(hydroxymethyl)glutathione dehydrogenase / alcohol dehydrogenase: C3E99_02075, C3E99_12405, C3E99_16745; alcohol dehydrogenase, propanol-preferring: C3E99_19325.
* CoA <=> Acyl-carrier protein. CoA + Apo-[acyl-carrier protein] <=> Adenosine 3',5'-bisphosphate + Acyl-carrier protein (R01625, EC 2.7.8.7). Catalysed by holo-[acyl-carrier protein] synthase: C3E99_10520.
* Pantetheine 4'-phosphate <=> Dephospho-CoA. Dephospho-CoA + H2O <=> Pantetheine 4'-phosphate + AMP (R03036, EC 3.6.1.9). Catalysed by nucleoside triphosphate diphosphatase: C3E99_07890.
* Acetoacetyl-CoA <=> Acetoacetate. Succinyl-CoA + Acetoacetate <=> Succinate + Acetoacetyl-CoA (R00410, EC 2.8.3.5). Catalysed by 3-oxoacid CoA-transferase subunit A: C3E99_11540; 3-oxoacid CoA-transferase subunit B: C3E99_11550.
* Acetoacetyl-CoA <=> Acetoacetate. ATP + Acetoacetate + CoA <=> AMP + Diphosphate + Acetoacetyl-CoA (R01357, EC 6.2.1.16). Catalysed by acetoacetyl-CoA synthetase: C3E99_04480.
* Acetoacetyl-CoA <=> (S)-3-Hydroxybutanoyl-CoA. (S)-3-Hydroxybutanoyl-CoA + NADP+ <=> Acetoacetyl-CoA + NADPH + H+ (R01976, EC 1.1.1.157). Catalysed by 3-hydroxybutyryl-CoA dehydrogenase: C3E99_16655.
* (R)-3-Hydroxybutanoyl-CoA <=> Poly-beta-hydroxybutyrate. n (R)-3-Hydroxybutanoyl-CoA <=> Poly-beta-hydroxybutyrate + n CoA (R04254, EC 2.3.1.304). Catalysed by poly[(R)-3-hydroxyalkanoate] polymerase subunit PhaC: C3E99_02150, C3E99_03145.
* Poly-beta-hydroxybutyrate <=> (R)-3-((R)-3-Hydroxybutanoyloxy)butanoate. Poly-beta-hydroxybutyrate + H2O <=> Poly[(R)-3-hydroxybutanoate]x + (R)-3-((R)-3-Hydroxybutanoyloxy)butanoate (R05118, EC 3.1.1.75). Catalysed by poly(3-hydroxybutyrate) depolymerase: C3E99_00805.
* 3-Oxopropanoate <=> beta-Alanine. L-Alanine + 3-Oxopropanoate <=> Pyruvate + beta-Alanine (R00907, EC 2.6.1.18). Catalysed by beta-alanine--pyruvate transaminase: C3E99_09575.
* 3-Oxopropanoate <=> beta-Alanine. beta-Alanine + 2-Oxoglutarate <=> 3-Oxopropanoate + L-Glutamate (R00908, EC 2.6.1.19). Catalysed by 4-aminobutyrate aminotransferase / (S)-3-amino-2-methylpropionate transaminase / 5-aminovalerate transaminase: gabT.
* Propanoyl-CoA <=> 2-Methylacetoacetyl-CoA. Propanoyl-CoA + Acetyl-CoA <=> CoA + 2-Methylacetoacetyl-CoA (R00927, EC 2.3.1.16). Catalysed by acetyl-CoA acyltransferase: C3E99_00845, C3E99_13845.
* Propanoyl-CoA <=> Enzyme N6-(S-propyldihydrolipoyl)lysine. Propanoyl-CoA + Enzyme N6-(dihydrolipoyl)lysine <=> CoA + Enzyme N6-(S-propyldihydrolipoyl)lysine (R10998, EC 2.3.1.168). Catalysed by 2-oxoisovalerate dehydrogenase E2 component (dihydrolipoyl transacylase): C3E99_08225.
* 2-Chloro-3-oxoadipate <=> 2,5-Dichloro-4-oxohex-2-enedioate. 2,5-Dichloro-4-oxohex-2-enedioate + 2 NADH + 2 H+ <=> 2-Chloro-3-oxoadipate + Hydrochloric acid + 2 NAD+ (R06848, EC 1.3.1.32). Catalysed by maleylacetate reductase: C3E99_11170, C3E99_15570.
* 2,5-Dichloro-4-oxohex-2-enedioate <=> 2,5-Dichloro-carboxymethylenebut-2-en-4-olide. 2,5-Dichloro-carboxymethylenebut-2-en-4-olide + H2O <=> 2,5-Dichloro-4-oxohex-2-enedioate (R06835, EC 3.1.1.45). Catalysed by carboxymethylenebutenolidase: C3E99_17785.
* L-Glutamate <=> L-Glutamine. L-Glutamine + H2O <=> L-Glutamate + Ammonia (R00256, EC 3.5.1.2, 6.3.5.5). Catalysed by carbamoyl-phosphate synthase large subunit: C3E99_11075; carbamoyl-phosphate synthase small subunit: C3E99_11080; phosphoribosylformylglycinamidine synthase subunit PurQ / glutaminase: C3E99_00390.
* L-Glutamate <=> D-Glutamate (R00260, EC 5.1.1.3). Catalysed by glutamate racemase: C3E99_09100.
* 2-Oxoglutarate <=> L-Glutamate. 2 L-Glutamate + NADP+ <=> L-Glutamine + 2-Oxoglutarate + NADPH + H+ (R00114, EC 1.4.1.13). Catalysed by glutamate synthase (NADPH) large chain: C3E99_04370; glutamate synthase (NADPH) small chain: C3E99_04380.
* L-Glutamate <=> (S)-1-Pyrroline-5-carboxylate. (S)-1-Pyrroline-5-carboxylate + NAD+ + 2 H2O <=> L-Glutamate + NADH + H+ (R00707, EC 1.2.1.88). Catalysed by RHH-type transcriptional regulator, proline utilization regulon repressor / proline dehydrogenase / delta 1-pyrroline-5-carboxylate dehydrogenase: C3E99_16285.
* 2-Oxoglutarate <=> L-Glutamate. L-Glutamate + NAD+ + H2O <=> 2-Oxoglutarate + Ammonia + NADH + H+ (R00243, EC 1.4.1.2). Catalysed by glutamate dehydrogenase: C3E99_14170.
* (4R)-4-Hydroxy-2-oxoglutarate <=> L-erythro-4-Hydroxyglutamate. L-erythro-4-Hydroxyglutamate + 2-Oxoglutarate <=> (4R)-4-Hydroxy-2-oxoglutarate + L-Glutamate (R05052, EC 2.6.1.1). Catalysed by aspartate aminotransferase: C3E99_00530, C3E99_11960.
* L-erythro-4-Hydroxyglutamate <=> L-1-Pyrroline-3-hydroxy-5-carboxylate. L-1-Pyrroline-3-hydroxy-5-carboxylate + NAD+ + 2 H2O <=> L-erythro-4-Hydroxyglutamate + NADH + H+ (R04444, EC 1.2.1.88). Catalysed by RHH-type transcriptional regulator, proline utilization regulon repressor / proline dehydrogenase / delta 1-pyrroline-5-carboxylate dehydrogenase: C3E99_16285.
* L-erythro-4-Hydroxyglutamate <=> L-1-Pyrroline-3-hydroxy-5-carboxylate. L-1-Pyrroline-3-hydroxy-5-carboxylate + NADP+ + 2 H2O <=> L-erythro-4-Hydroxyglutamate + NADPH + H+ (R04445, EC 1.2.1.88). Catalysed by RHH-type transcriptional regulator, proline utilization regulon repressor / proline dehydrogenase / delta 1-pyrroline-5-carboxylate dehydrogenase: C3E99_16285.
* L-erythro-4-Hydroxyglutamate <=> L-4-Hydroxyglutamate semialdehyde. L-erythro-4-Hydroxyglutamate + NADH + H+ <=> L-4-Hydroxyglutamate semialdehyde + NAD+ + H2O (R05051, EC 1.2.1.88). Catalysed by RHH-type transcriptional regulator, proline utilization regulon repressor / proline dehydrogenase / delta 1-pyrroline-5-carboxylate dehydrogenase: C3E99_16285.
* Glycine <=> L-Threonine. L-Threonine <=> Glycine + Acetaldehyde (R00751, EC 4.1.2.48). Catalysed by threonine aldolase: C3E99_02880.
* L-Aspartate <=> D-Aspartate (R00491, EC 5.1.1.13). Catalysed by aspartate racemase: C3E99_08555.
* Pyruvate <=> (S)-Lactate. (S)-Lactate + 2 Ferricytochrome c <=> Pyruvate + 2 Ferrocytochrome c + 2 H+ (R00196, EC 1.1.2.3). Catalysed by L-lactate dehydrogenase (cytochrome): C3E99_02190, C3E99_14590.
* (S)-Lactate <=> Acetate. (S)-Lactate + Oxygen <=> Acetate + CO2 + H2O (R00319, EC 1.13.12.4). Catalysed by lactate 2-monooxygenase: C3E99_09600.
* Acetate <=> Acetyl adenylate. ATP + Acetate <=> Diphosphate + Acetyl adenylate (R00316, EC 6.2.1.1). Catalysed by acetyl-CoA synthetase: acs.
* Acetyl adenylate <=> Acetyl-CoA. Acetyl adenylate + CoA <=> AMP + Acetyl-CoA (R00236, EC 6.2.1.1). Catalysed by acetyl-CoA synthetase: acs.
* Acetaldehyde <=> Acetate. Acetaldehyde + NAD+ + H2O <=> Acetate + NADH + H+ (R00710, EC 1.2.1.3). Catalysed by aldehyde dehydrogenase (NAD+): C3E99_01645, C3E99_05390, C3E99_12100.
* alpha-D-Ribose 1,2-cyclic phosphate 5-phosphate <=> D-Ribose 1,5-bisphosphate. alpha-D-Ribose 1,2-cyclic phosphate 5-phosphate + H2O <=> D-Ribose 1,5-bisphosphate (R10205, EC 3.1.4.55). Catalysed by phosphoribosyl 1,2-cyclic phosphate phosphodiesterase: C3E99_07885.
* Pyruvate <=> L-Cysteine. L-Cysteine + H2O <=> Hydrogen sulfide + Pyruvate + Ammonia (R00782, EC 4.4.1.13). Catalysed by cysteine-S-conjugate beta-lyase: metC.
* L-Cystine <=> Thiocysteine. L-Cystine + H2O <=> Pyruvate + Ammonia + Thiocysteine (R02408, EC 4.4.1.13). Catalysed by cysteine-S-conjugate beta-lyase: metC.
* L-Cysteate <=> 3-Sulfopyruvate. L-Cysteate + 2-Oxoglutarate <=> 3-Sulfopyruvate + L-Glutamate (R02433, EC 2.6.1.1). Catalysed by aspartate aminotransferase: C3E99_00530, C3E99_11960.
* D-Alanine <=> D-Alanyl-D-alanine. ATP + 2 D-Alanine <=> ADP + Orthophosphate + D-Alanyl-D-alanine (R01150, EC 6.3.2.4). Catalysed by D-alanine-D-alanine ligase: C3E99_04195.
* Pyruvate <=> Mercaptopyruvate. Mercaptopyruvate + Thioredoxin <=> Hydrogen sulfide + Pyruvate + Thioredoxin disulfide (R03105, EC 2.8.1.2). Catalysed by thiosulfate/3-mercaptopyruvate sulfurtransferase: C3E99_14070.
* 3-Sulfinylpyruvate <=> 3-Sulfino-L-alanine. 3-Sulfino-L-alanine + 2-Oxoglutarate <=> 3-Sulfinylpyruvate + L-Glutamate (R02619, EC 2.6.1.1). Catalysed by aspartate aminotransferase: C3E99_00530, C3E99_11960.
* L-Cysteine + [Enzyme]-cysteine <=> [Enzyme]-S-sulfanylcysteine. [Enzyme]-cysteine + L-Cysteine <=> [Enzyme]-S-sulfanylcysteine + L-Alanine (R07460, EC 2.8.1.7). Catalysed by cysteine desulfurase: C3E99_06605.
* Mercaptopyruvate <=> L-Cysteine. L-Cysteine + 2-Oxoglutarate <=> Mercaptopyruvate + Glutamate (R00896, EC 2.6.1.1). Catalysed by aspartate aminotransferase: C3E99_00530, C3E99_11960.
* Phosphoenolpyruvate <=> Pyruvate. Nucleoside triphosphate + Pyruvate <=> NDP + Phosphoenolpyruvate (R02320, EC 2.7.1.40). Catalysed by pyruvate kinase: pyk.
* Phosphoenolpyruvate <=> Enolpyruvoyl-2-diphospho-5'-guanosine. Phosphoenolpyruvate + GTP <=> Enolpyruvoyl-2-diphospho-5'-guanosine + Diphosphate (R12646, EC 2.7.7.105). Catalysed by 2-phospho-L-lactate/phosphoenolpyruvate guanylyltransferase: cofC.
* Enolpyruvoyl-2-diphospho-5'-guanosine <=> Dehydro coenzyme F420-0. Enolpyruvoyl-2-diphospho-5'-guanosine + 7,8-Didemethyl-8-hydroxy-5-deazariboflavin <=> GMP + Dehydro coenzyme F420-0 (R12648, EC 2.7.8.28). Catalysed by LPPG:FO 2-phospho-L-lactate transferase: C3E99_13155.
* Oxaloacetate <=> L-Aspartate. L-Aspartate + H2O + Oxygen <=> Oxaloacetate + Ammonia + Hydrogen peroxide (R00357, EC 1.4.3.16). Catalysed by L-aspartate oxidase: C3E99_16560.
* Glyoxylate <=> Glycolate. Glycolate + NAD+ <=> Glyoxylate + NADH + H+ (R00717, EC 1.1.1.26). Catalysed by glyoxylate reductase: C3E99_06440.
* 2-Oxoglutarate <=> Succinyl-CoA. 2-Oxoglutarate + CoA + NAD+ <=> Succinyl-CoA + CO2 + NADH + H+ (R08549, EC 1.2.1.105). Catalysed by 2-oxoglutarate dehydrogenase E1 component: sucA; dihydrolipoyl dehydrogenase: lpdA; 2-oxoglutarate dehydrogenase E2 component (dihydrolipoamide succinyltransferase): C3E99_01060.
* D-Glutamate <=> D-Glutamine. D-Glutamine + H2O <=> D-Glutamate + Ammonia (R01579, EC 3.5.1.2). Catalysed by phosphoribosylformylglycinamidine synthase subunit PurQ / glutaminase: C3E99_00390.
* (3S)-Citramalyl-CoA <=> (S)-2-Methylmalate. Succinyl-CoA + (S)-2-Methylmalate <=> Succinate + (3S)-Citramalyl-CoA (R03154, EC 2.8.3.22). Catalysed by itaconate CoA-transferase: C3E99_12880.
